Bisphenol degradation in Rhodococcus sp. (strain RHA1)
Subsystem of Path2Models BMID000000140362, a genome-scale metabolic model of Rhodococcus sp. (strain RHA1). It holds 10 reactions and 79 genes.
The model assigns no subsystems; reactions are grouped by the KEGG pathway of their KEGG reaction, so a group may be only a fragment of its pathway. Arrows are two-way because the pipeline did not curate directions.

reaction | equation | compartment | EC | gene rule | PMID
(4-hydroxyphenyl)ethan-1-one,NADPH:oxygen oxidoreductase (ester-forming) | H2O + 4-hydroxyphenyl acetate + NADP(+) <=> H(+) + 4'-hydroxyacetophenone + dioxygen + NADPH | intracellular | 1.14.13.84 | RHA1_ro05396 | -
R06891 | H(+) + NADH(2-) + 4'-hydroxyacetophenone <=> 4-(1-hydroxyethyl)phenol + NAD(+) | intracellular | 1.1.1.- | RHA1_ro00569 or RHA1_ro01651 or RHA1_ro01856 or RHA1_ro02132 or RHA1_ro02614 or RHA1_ro02639 or RHA1_ro02667 or RHA1_ro02698 or RHA1_ro03080 or RHA1_ro03094 or RHA1_ro03281 or RHA1_ro03927 or RHA1_ro04157 or RHA1_ro04756 or RHA1_ro05088 or RHA1_ro05124 or RHA1_ro05147 or RHA1_ro05393 or RHA1_ro05403 or RHA1_ro05563 or RHA1_ro05664 or RHA1_ro05715 or RHA1_ro05791 or RHA1_ro05810 or RHA1_ro05831 or RHA1_ro05832 or RHA1_ro06007 or RHA1_ro06075 or RHA1_ro08512 or RHA1_ro08630 or RHA1_ro08983 or RHA1_ro09007 or RHA1_ro09032 or RHA1_ro09038 or RHA1_ro09067 or RHA1_ro09079 or RHA1_ro10131 or RHA1_ro10179 or RHA1_ro10265 or RHA1_ro10267 or RHA1_ro10293 or RHA1_ro10298 or RHA1_ro10358 or RHA1_ro11028 | -
R06890 | H2O + NADP(+) + 4-(1-hydroxyethyl)phenol <=> H(+) + dioxygen + NADPH + 4-ethylphenol | intracellular | 1.14.13.- | RHA1_ro02109 or RHA1_ro02423 or RHA1_ro02615 or RHA1_ro02919 or RHA1_ro04901 or RHA1_ro05323 or RHA1_ro05522 | -
R06884 | H2O + 2,2-bis(4-hydroxyphenyl)-1-propanol + NAD(+) <=> H(+) + NADH(2-) + bisphenol A + dioxygen | intracellular | 1.14.13.- | RHA1_ro02109 or RHA1_ro02423 or RHA1_ro02615 or RHA1_ro02919 or RHA1_ro04901 or RHA1_ro05323 or RHA1_ro05522 | -
R06883 | H2O + 1,2-bis(4-hydroxyphenyl)propan-2-ol + NAD(+) <=> H(+) + NADH(2-) + bisphenol A + dioxygen | intracellular | 1.14.-.- | RHA1_ro00377 or RHA1_ro00393 or RHA1_ro02490 or RHA1_ro02604 or RHA1_ro02651 or RHA1_ro02948 or RHA1_ro03826 or RHA1_ro03876 or RHA1_ro04669 or RHA1_ro05210 or RHA1_ro05719 or RHA1_ro08068 or RHA1_ro08984 or RHA1_ro11046 or RHA1_ro11069 or RHA1_ro11277 or RHA1_ro11320 | -
R06888 | H2O + 2,3-Bis(4-hydroxyphenyl)-1,2-propanediol + NAD(+) <=> H(+) + NADH(2-) + 2,2-bis(4-hydroxyphenyl)-1-propanol + dioxygen | intracellular | 1.14.-.- | RHA1_ro00377 or RHA1_ro00393 or RHA1_ro02490 or RHA1_ro02604 or RHA1_ro02651 or RHA1_ro02948 or RHA1_ro03826 or RHA1_ro03876 or RHA1_ro04669 or RHA1_ro05210 or RHA1_ro05719 or RHA1_ro08068 or RHA1_ro08984 or RHA1_ro11046 or RHA1_ro11069 or RHA1_ro11277 or RHA1_ro11320 | -
R06885 | H2O + 4,4'-dihydroxy-alpha-methylstilbene <=> 1,2-bis(4-hydroxyphenyl)propan-2-ol | intracellular | 4.2.1.- | RHA1_ro05799 or RHA1_ro10119 or RHA1_ro10314 | -
R09102 | Bis(4-hydroxyphenyl)methane <=> Bis(4-hydroxyphenyl)methanol | intracellular | 1.14.-.- | RHA1_ro00377 or RHA1_ro00393 or RHA1_ro02490 or RHA1_ro02604 or RHA1_ro02651 or RHA1_ro02948 or RHA1_ro03826 or RHA1_ro03876 or RHA1_ro04669 or RHA1_ro05210 or RHA1_ro05719 or RHA1_ro08068 or RHA1_ro08984 or RHA1_ro11046 or RHA1_ro11069 or RHA1_ro11277 or RHA1_ro11320 | -
R09104 | 4,4'-Dihydroxybenzophenone <=> 4-Hydroxyphenyl-4-hydroxybenzoate | intracellular | 1.14.-.- | RHA1_ro00377 or RHA1_ro00393 or RHA1_ro02490 or RHA1_ro02604 or RHA1_ro02651 or RHA1_ro02948 or RHA1_ro03826 or RHA1_ro03876 or RHA1_ro04669 or RHA1_ro05210 or RHA1_ro05719 or RHA1_ro08068 or RHA1_ro08984 or RHA1_ro11046 or RHA1_ro11069 or RHA1_ro11277 or RHA1_ro11320 | -
R09105 | H(+) + 4-hydroxybenzoate + hydroquinone <=> 4-Hydroxyphenyl-4-hydroxybenzoate + H2O | intracellular | 3.1.1.- | RHA1_ro03099 or RHA1_ro06995 or RHA1_ro08132 or RHA1_ro09010 or RHA1_ro09026 or RHA1_ro09036 or RHA1_ro10223 | -

Genes: RHA1_ro05396, RHA1_ro02109, RHA1_ro02423, RHA1_ro02615, RHA1_ro02919, RHA1_ro04901, RHA1_ro05323, RHA1_ro05522, RHA1_ro05799, RHA1_ro10119, RHA1_ro10314, RHA1_ro00377, RHA1_ro00393, RHA1_ro02490, RHA1_ro02604, RHA1_ro02651, RHA1_ro02948, RHA1_ro03826, RHA1_ro03876, RHA1_ro04669, RHA1_ro05210, RHA1_ro05719, RHA1_ro08068, RHA1_ro08984, RHA1_ro11046, RHA1_ro11069, RHA1_ro11277, RHA1_ro11320, RHA1_ro03099, RHA1_ro06995, RHA1_ro08132, RHA1_ro09010, RHA1_ro09026, RHA1_ro09036, RHA1_ro10223, RHA1_ro00569, RHA1_ro01651, RHA1_ro01856, RHA1_ro02132, RHA1_ro02614, RHA1_ro02639, RHA1_ro02667, RHA1_ro02698, RHA1_ro03080, RHA1_ro03094, RHA1_ro03281, RHA1_ro03927, RHA1_ro04157, RHA1_ro04756, RHA1_ro05088, RHA1_ro05124, RHA1_ro05147, RHA1_ro05393, RHA1_ro05403, RHA1_ro05563, RHA1_ro05664, RHA1_ro05715, RHA1_ro05791, RHA1_ro05810, RHA1_ro05831, RHA1_ro05832, RHA1_ro06007, RHA1_ro06075, RHA1_ro08512, RHA1_ro08630, RHA1_ro08983, RHA1_ro09007, RHA1_ro09032, RHA1_ro09038, RHA1_ro09067, RHA1_ro09079, RHA1_ro10131, RHA1_ro10179, RHA1_ro10265, RHA1_ro10267, RHA1_ro10293, RHA1_ro10298, RHA1_ro10358, RHA1_ro11028